Pathway: Butanoate metabolism - Rhodococcus sp. RDE2
KEGG pathway rhrd00650
Organism: Rhodococcus sp. RDE2 (Prokaryotes > Bacteria > Actinomycetota > Rhodococcus)
Derived from the reference map by orthology, which does not show that the pathway is active here.
Only part of this genome's gene assignments is listed here.
Class: Metabolism > Carbohydrate metabolism

[GABA (gamma-Aminobutyrate) shunt (module M00027, partly present)]
1) L-Glutamate => 4-Aminobutanoate. L-Glutamate <=> 4-Aminobutanoate + CO2 (R00261, EC 4.1.1.15). Catalysed by glutamate decarboxylase: gadB (RDE2_31890).
2) 4-Aminobutanoate <=> Succinate semialdehyde. 4-Aminobutanoate + 2-Oxoglutarate <=> Succinate semialdehyde + L-Glutamate (R01648, EC 2.6.1.19). Catalysed by 4-aminobutyrate aminotransferase: gabT (RDE2_05010).
3) Succinate semialdehyde => Succinate. Reaction R00713 or R00714.

[Further reactions]
  (S)-3-Hydroxy-3-methylglutaryl-CoA => Acetoacetate + Acetyl-CoA. (S)-3-Hydroxy-3-methylglutaryl-CoA <=> Acetyl-CoA + Acetoacetate (R01360, EC 4.1.3.4). Catalysed by hydroxymethylglutaryl-CoA lyase: RDE2_14340.
  Acetoacetate <=> (R)-3-Hydroxybutanoate. (R)-3-Hydroxybutanoate + NAD+ <=> Acetoacetate + NADH + H+ (R01361, EC 1.1.1.30). Catalysed by 3-hydroxybutyrate dehydrogenase: RDE2_02850.
  Acetoacetate <=> Acetoacetyl-CoA. Succinyl-CoA + Acetoacetate <=> Succinate + Acetoacetyl-CoA (R00410, EC 2.8.3.5). Catalysed by 3-oxoacid CoA-transferase subunit A: scoA_1 (RDE2_47300), scoA_2 (RDE2_48730).
  Acetoacetate => Acetoacetyl-CoA. ATP + Acetoacetate + CoA <=> AMP + Diphosphate + Acetoacetyl-CoA (R01357, EC 6.2.1.16). Catalysed by acetoacetyl-CoA synthetase: RDE2_35670.
  Propan-2-ol <=> Acetone. Propan-2-ol + NAD+ <=> Acetone + NADH + H+ (R10703, EC 1.1.1.-). Catalysed by alcohol dehydrogenase: RDE2_14960.
  Succinate <=> Fumarate. Quinone + Succinate <=> Hydroquinone + Fumarate (R02164, EC 1.3.5.1). Catalysed by succinate dehydrogenase flavoprotein subunit: sdhA (RDE2_29370), RDE2_34250; succinate dehydrogenase iron-sulfur subunit: sdhB (RDE2_29360), RDE2_34260; succinate dehydrogenase membrane anchor subunit: RDE2_34240.
  Pyruvate => (S)-2-Acetolactate. (S)-2-Acetolactate + CO2 <=> 2 Pyruvate (R00226, EC 2.2.1.6). Catalysed by acetolactate synthase I/III small subunit: RDE2_31680.
  Pyruvate => Acetyl-CoA. 2 Reduced ferredoxin + Acetyl-CoA + CO2 + 2 H+ <=> 2 Oxidized ferredoxin + Pyruvate + CoA (R01196, EC 1.2.7.11). Catalysed by 2-oxoglutarate/2-oxoacid ferredoxin oxidoreductase subunit alpha: RDE2_42980; 2-oxoglutarate/2-oxoacid ferredoxin oxidoreductase subunit beta: RDE2_42970.
  Crotonoyl-CoA <=> (S)-3-Hydroxybutanoyl-CoA. (S)-3-Hydroxybutanoyl-CoA <=> Crotonoyl-CoA + H2O (R03026, EC 4.2.1.17). Catalysed by enoyl-CoA hydratase: RDE2_16920, paaG_3 (RDE2_32090); 3-hydroxyacyl-CoA dehydrogenase / enoyl-CoA hydratase / 3-hydroxybutyryl-CoA epimerase: RDE2_03260.
  (S)-3-Hydroxybutanoyl-CoA <=> Acetoacetyl-CoA. (S)-3-Hydroxybutanoyl-CoA + NAD+ <=> Acetoacetyl-CoA + NADH + H+ (R01975, EC 1.1.1.35). Catalysed by 3-hydroxyacyl-CoA dehydrogenase / enoyl-CoA hydratase / 3-hydroxybutyryl-CoA epimerase: RDE2_03260.
  (S)-3-Hydroxybutanoyl-CoA <=> (R)-3-Hydroxybutanoyl-CoA (R03276, EC 5.1.2.3). Catalysed by 3-hydroxyacyl-CoA dehydrogenase / enoyl-CoA hydratase / 3-hydroxybutyryl-CoA epimerase: RDE2_03260.
  Maleic acid <=> Fumarate (R01087, EC 5.2.1.1). Catalysed by maleate isomerase: RDE2_05050.
  2-Hydroxyglutarate <=> 2-Hydroxyglutaryl-CoA. Acetyl-CoA + 2-Hydroxyglutarate <=> Acetate + 2-Hydroxyglutaryl-CoA (R04000, EC 2.8.3.12). Catalysed by glutaconate CoA-transferase, subunit A: RDE2_43050; glutaconate CoA-transferase, subunit B: gctB (RDE2_43060).
  Succinyl-CoA <=> Succinate. Succinyl-CoA + Acetate <=> Acetyl-CoA + Succinate (R10343, EC 2.8.3.18). Catalysed by succinyl-CoA:acetate CoA-transferase: RDE2_18770.
